# Cardiolipin Biosynthesis CL(14:1(11Z)/14:1(11Z)/16:0/26:1(9Z)) (SMP0008546, PW009404)

Organism: Saccharomyces cerevisiae
Category: Metabolite Pathway / Metabolic

## Reactions
1. Hydrogen Ion + Glycerone phosphate + NADPH => NADP + Glycerol 3-phosphate
2. (2E)-Hexadecenoyl-CoA + Glycerol 3-phosphate => Coenzyme A + 1-palmitoylglycerol 3-phosphate; catalysed by Glycerol-3-phosphate O-acyltransferase (GPT2, SCT1)
3. Palmityl-CoA + 1-palmitoylglycerol 3-phosphate => Coenzyme A + PA(14:1(11Z)/14:1(11Z)); catalysed by oleoyl-CoA: lysophosphatidate acyltransferase (LOA1, ALE1, TGL4, SLC1, TGL5)
4. Transport: PA(14:1(11Z)/14:1(11Z)) [Mitochondrial Outer Membrane] => PA(14:1(11Z)/14:1(11Z)) [Inner Membrane]; transporter: Ups1/Mdm35p heterodimer (UPS1, MDM35)
5. Transport: PA(14:1(11Z)/14:1(11Z)) [Endoplasmic Reticulum] => PA(14:1(11Z)/14:1(11Z)) [Mitochondrial Outer Membrane]; transporter: ERMES COMPLEX (MMM1, MDM12, MDM10, MDM34)
6. Cytidine triphosphate + PA(14:1(11Z)/14:1(11Z)) + Hydrogen Ion => Pyrophosphate + CDP-DG(14:1(11Z)/14:1(11Z)); catalysed by Phosphatidate cytidylyltransferase (CDS1, TAM41); EC 2.7.7.41
7. CDP-DG(14:1(11Z)/14:1(11Z)) + Glycerol 3-phosphate => Cytidine monophosphate + PGP(16:0/16:0) + Hydrogen Ion; catalysed by CDP-diacylglycerol--glycerol-3-phosphate 3-phosphatidyltransferase (PGS1); EC 2.7.8.5
8. Water + PGP(16:0/16:0) => PG(16:0/16:0) + Phosphate; catalysed by Phosphatidylglycerophosphatase GEP4, mitochondrial (GEP4); EC 3.1.3.27
9. CDP-DG(16:0/26:1(9Z)) + PG(16:0/16:0) => Cytidine monophosphate + Hydrogen Ion + CL(14:1(11Z)/14:1(11Z)/16:0/26:1(9Z)); catalysed by Cardiolipin synthase (CMP-forming) (CRD1); EC 2.7.8.41
10. CL(14:1(11Z)/14:1(11Z)/16:0/26:1(9Z)) => CL(14:1(11Z)/14:1(11Z)/16:0/26:1(9Z)) (the change is not specified)
11. CL(14:1(11Z)/14:1(11Z)/16:0/26:1(9Z)) => 1-MLCL(0:0/16:0/16:0/16:0); catalysed by lipase Cldp1 (CENPK1137D_3078)
12. 1-MLCL(0:0/16:0/16:0/16:0) => 2-MLCL(16:0/16:0/16:0/0:0)
13. 2-MLCL(16:0/16:0/16:0/0:0) => 2-MLCL(16:0/16:0/16:0/0:0) (the change is not specified)
14. 2-MLCL(16:0/16:0/16:0/0:0) => CL(14:1(11Z)/14:1(11Z)/16:0/26:1(9Z)); catalysed by transacylase Taz1p (CENPK1137D_1833)

## Proteins
Glycerol-3-phosphate O-acyltransferase 2 (GPT2, P36148); Glycerol-3-phosphate O-acyltransferase 1 (SCT1, P32784); acyl-CoA:lyso-phospholipid acyltransferase (ALE1, Q08548); Probable 1-acyl-sn-glycerol-3-phosphate acyltransferase (SLC1, P33333); Lipase 4 (TGL4, P36165); Lysophosphatidic acid:oleoyl-CoA acyltransferase 1 (LOA1, Q06508); Lipase 5 (TGL5, Q12043); CDP-diacylglycerol--glycerol-3-phosphate 3-phosphatidyltransferase (PGS1, P25578); Phosphatidate cytidylyltransferase, mitochondrial (TAM41, P53230); Phosphatidylglycerophosphatase GEP4, mitochondrial (GEP4, P38812); Protein UPS1, mitochondrial (UPS1, Q05776); Mitochondrial distribution and morphology protein 34 (MDM34, P53083); Phosphatidate cytidylyltransferase (CDS1, P38221); Mitochondrial distribution and morphology protein 35 (MDM35, O60200); Maintenance of mitochondrial morphology protein 1 (MMM1, P41800); Mitochondrial distribution and morphology protein 10 (MDM10, P18409); Mitochondrial distribution and morphology protein 12 (MDM12, Q92328); Cardiolipin synthase (CMP-forming) (CRD1, Q07560); lipase Cldp1 (CENPK1137D_3078, N1P9W4); transacylase Taz1p (CENPK1137D_1833, N1NWI7)

## Metabolites
(2E)-Hexadecenoyl-CoA; 1-MLCL(0:0/16:0/16:0/16:0); 1-palmitoylglycerol 3-phosphate; 2-MLCL(16:0/16:0/16:0/0:0); CDP-DG(14:1(11Z)/14:1(11Z)); CDP-DG(16:0/26:1(9Z)); CL(14:1(11Z)/14:1(11Z)/16:0/26:1(9Z)); Coenzyme A; Cytidine monophosphate; Cytidine triphosphate; Glycerol 3-phosphate; Glycerone phosphate; Hydrogen Ion; NADP; NADPH; PA(14:1(11Z)/14:1(11Z)); PG(16:0/16:0); PGP(16:0/16:0); Palmityl-CoA; Phosphate; Pyrophosphate; Water

## Description
The biosynthesis of cardiolipin (CL) begins in the endoplasmic reticulum. Glycerone phosphate interacts with an NADPH resulting in the release of NADP and glycerol 3-phosphate. Glycerol 3-phosphate reacts with glycerol-3-phosphate O-acyltransferase resulting in the release of 1-acyl-sn-glycerol 3-phosphate (lysophosphatidic acid or LysoPA). The resulting compound reacts with an acyl-CoA via lysophosphatidate acyltransferase, resulting in the release of a phosphatidic acid (PA or 1,2-diacyl-sn-glycerol 3-phosphate). Phosphatidic acid is transported to the mitochondrial outer membrane. Once in, it gets transported into the mitochondrial inner membrane. The phosphatidic acid reacts with cytidine triphosphate through a phosphatidate cytidyltransferase resulting in the release of a CDP-diacylglycerol (CDP-DG). The resulting compound reacts with a glycerol 3-phosphate through a CDP-diacylglycerol-glycerol-3-phosphate 3-phosphatidyltransferase resulting in the release of cytidine monophosphate and phosphatidylglycerophosphate (PGP). PGP reacts with phosphatidylglycerophosphatase GEP4 resulting in the release of phosphatidylglycerol (PG). PG reacts with a CDP-DG through a cardiolipin synthase resulting in the release of CL and cytidine monophosphate. Cardiolipin remodelling begins with the removal of an acyl chain to form 1-monolysocardiolipin (1-MLCL) via the lipase Cld1p. This is followed by the enzyme Taz1p transferring an acyl chain from a phospholipid (e.g. phosphatidylcholine) to reform cardiolipin.

## References
PMID 8196651, PMID 7961476, PMID 15210723, PMID 7476212, PMID 8789261, PMID 9169874, PMID 11544256, PMID 8196765, PMID 24374639, PMID 7608137, PMID 1332308, PMID 8972579, PMID 8203164